Generic genome-scale metabolic model of Homo sapiens (QuantitativeBiology/ai-hackathon-humangem): Histidine metabolism
Organism: Homo sapiens
20 reactions and 43 genes.

- acetylcarnosine + CoA + H+ <-> acetyl-CoA + carnosine in the cytosol. N-alpha-acetyltransferase 10, NatA catalytic subunit (acetylcarnosine) (EC 2.3.1.255), encoded by NAA10. PMID 9916263, 11390029, 1127438.
- acetyl-CoA + S-[2-carboxy-1-(1H-imidazol-4-yl)ethyl]-L-cysteine -> CoA + H+ + N-acetyl-S-[2-carboxy-1-(1H-imidazol-4-yl)ethyl]-L-cysteine in the cytosol. very-long-chain 3-oxoacyl-CoA synthase (acetyl-CoA) (EC 2.3.1.199), encoded by ELOVL1 or ELOVL3 or ELOVL7 or ELOVL2. PMID 8898873, 11669511.
- H2O + N-acetyl-S-[2-carboxy-1-(1H-imidazol-4-yl)ethyl]-L-cysteine <-> acetate + S-[2-carboxy-1-(1H-imidazol-4-yl)ethyl]-L-cysteine in the cytosol. N-acetyl-S-[2-carboxy-1-(1H-imidazol-4-yl)ethyl]-L-cysteine hydrolysis (EC 3.5.1.-), encoded by SIRT2 or SIRT6 or SIRT1 or SIRT5 or OARD1 or ACY3 or MACROD1 or NAAA or SIRT3 or NTAN1 or MACROD2 or SIRT7. PMID 11669511, 8898873.
- 2 H2O + S-[2-carboxy-1-(1H-imidazol-4-yl)ethyl]glutathione <-> glutamate + glycine + S-[2-carboxy-1-(1H-imidazol-4-yl)ethyl]-L-cysteine in the cytosol. S-[2-carboxy-1-(1H-imidazol-4-yl)ethyl]glutathione hydrolysis (EC 3.5.1.-), encoded by SIRT6 or SIRT1 or SIRT5 or OARD1 or ACY3 or MACROD1 or SIRT3 or NTAQ1 or NTAN1 or SIRT7.
- 5-formiminotetrahydrofolate + glutamate <-> H+ + N-formimino-L-glutamate + THF in the cytosol. 5-Formiminotetrahydrofolate:L-glutamate N-formiminotransferase (EC 2.1.2.5), encoded by FTCD. PMID 10773664, 13672973, 14697341, 15272307, 7050870, 9677387.
- H2O + S-[2-carboxy-1-(1H-imidazol-4-yl)ethyl]-L-cysteine -> NH4+ + S-[2-carboxy-1-(1H-imidazol-4-yl)ethyl]-3-thiolactate in the cytosol. S-[2-carboxy-1-(1H-imidazol-4-yl)ethyl]-L-cysteine hydrolysis (EC 3.5.1.-), encoded by SIRT2 or SIRT6 or SIRT1 or SIRT5 or OARD1 or ACY3 or NTAQ1 or NTAN1 or SIRT7. PMID 11669511.
- H2O + imidazole-4-acetaldehyde + NAD+ -> 2 H+ + imidazole-4-acetate + NADH in the mitochondria. Imidazole acetaldehyde:NAD+ oxidoreductase (EC 1.2.1.4, 1.2.1.5), encoded by ALDH2 or ALDH1B1 or ALDH7A1.
- H+ + histidine -> CO2 + histamine in the cytosol. L-histidine carboxy-lyase (histamine-forming) (EC 4.1.1.22, 4.1.1.28), encoded by HDC. PMID 11513473, 6778871.
- histamine + SAM -> H+ + N-methylhistamine + SAH in the cytosol. S-Adenosyl-L-methionine:histamine N-tele-methyltransferase (EC 2.1.1.8), encoded by HNMT.
- H2O + N-methylhistamine + O2 -> H+ + H2O2 + methylimidazole-acetaldehyde + NH3 in the cytosol. N-methylhistamine:oxygen oxidoreductase (deaminating) (EC 1.4.3.4), encoded by AOC1 or MAOB or AOC3 or AOC2 or MAOA.
- H2O + methylimidazole-acetaldehyde + NAD+ -> 2 H+ + methylimidazoleacetic acid + NADH in the cytosol. 3-Methylimidazole acetaldehyde:NAD+ oxidoreductase (EC 1.2.1.5), encoded by ALDH3B1 or ALDH3A1 or ALDH3B2 or ALDH1A3.
- H2O + histamine + O2 -> H+ + H2O2 + imidazole-4-acetaldehyde + NH3 in the cytosol. amine oxidase copper containing (histamine) (EC 1.4.3.21, 1.4.3.22), encoded by AOC1 or AOC3 or AOC2.
- H2O + imidazole-4-acetaldehyde + NAD+ -> 2 H+ + imidazole-4-acetate + NADH in the cytosol. Imidazole acetaldehyde:NAD+ oxidoreductase (EC 1.2.1.3), encoded by ALDH3A2 or ALDH2 or ALDH1B1 or ALDH9A1 or ALDH7A1.
- histidine -> H+ + NH3 + urocanate in the cytosol. L-histidine ammonia-lyase (urocanate-forming) (EC 4.3.1.3), encoded by HAL. PMID 9432011.
- H2O + urocanate -> 4-imidazolone-5-propanoate in the cytosol. 4,5-Dihydro-4-oxo-5-imidazolepropanoate hydro-lyase (EC 4.2.1.49), encoded by UROC1. PMID 14702039.
- 4-imidazolone-5-propanoate + H2O -> H+ + N-formimino-L-glutamate in the cytosol. 4-imidazolone-5-propanoate amidohydrolase (EC 3.5.2.7), encoded by AMDHD1. PMID 13739526, 13914653.
- GSH + urocanate <-> S-[2-carboxy-1-(1H-imidazol-4-yl)ethyl]glutathione in the cytosol. GSH to S-[2-carboxy-1-(1H-imidazol-4-yl)ethyl]glutathione conversion (EC 2.5.1.-), encoded by ARID4B or UBIAD1. PMID 11669511.
- 4-aminobutyrate + ATP + histidine -> AMP + H+ + homocarnosine + PPi in the cytosol. Formation of homocarnosine (EC 6.3.2.11), encoded by CARNS1. PMID 448355, 487087.
- H2O + homocarnosine -> 4-aminobutyrate + histidine in the cytosol. Hydrolysis of homocarnosine (EC 3.4.13.18, 3.4.13.20), encoded by CNDP2 or CNDP1. PMID 2334521, 4026801.
- histidine + SAM <-> H+ + SAH + 3-Methylhistidine in the cytosol. Formation of Methyl-Histidine (EC 2.1.1.-), no gene assigned. PMID 21962087.